1263029.0 (lanl/friendlyNets): glycine biosynthesis II
Organism: Firmicutes bacterium CAG:552
3 reactions.
The model file names no subsystems; reactions are grouped by the subsystem or pathway that their identifiers have in BiGG, VMH, KEGG or MetaCyc, so a group may be only a fragment of its pathway.

1. RXN-8629 (rxn25042_c0), EC 1.8.1.4
   DIHYDROLIPOYL-GCVH + NAD -> PROTEIN-LIPOYLLYSINE + NADH + H+  (cytosol)

2. glycine:H-protein-lipoyllysine oxidoreductase (decarboxylating, acceptor-amino-methylating) (rxn19764_c0), EC 1.4.4.2
   Glycine + H+ + PROTEIN-LIPOYLLYSINE -> CO2 + AMINOMETHYLDIHYDROLIPOYL-GCVH  (cytosol)

3. [protein]-8-S-aminomethyldihydrolipoyllysine:tetrahydrofolate aminomethyltransferase (ammonia-forming) (rxn19766_c0), EC 2.1.2.10
   AMINOMETHYLDIHYDROLIPOYL-GCVH + Tetrahydrofolate -> NH3 + 5-10-Methylenetetrahydrofolate + DIHYDROLIPOYL-GCVH  (cytosol)